Terpenoid backbone biosynthesis in an organism or community that the file does not name
Subsystem of B_bin.2 (SizheQiu/OralMicroIX), a genome-scale metabolic model of an organism or community that the file does not name. It holds 3 reactions and 2 genes.
The model file names no subsystems; reactions are grouped by the subsystem or pathway that their identifiers have in BiGG, VMH, KEGG or MetaCyc, so a group may be only a fragment of its pathway.

- Geranylgeranyl diphosphate + Isopentenyl diphosphate → All trans Pentaprenyl diphosphate + Diphosphate in the cytosol. Geranylgeranyltranstransferase (EC 2.5.1.81), encoded by k141_3706240_length_15513_cov_9_0000_5.
- Isopentenyl diphosphate + All trans Pentaprenyl diphosphate → All trans Hexaprenyl diphosphate + Diphosphate in the cytosol. Trans pentaprenyltranstransferase (EC 2.5.1.-), no gene assigned.
- 2-C-methyl-D-erythritol 2,4-cyclodiphosphate + Reduced ferredoxin + H+ ⇌ Oxidized ferredoxin + 1-hydroxy-2-methyl-2-(E)-butenyl 4-diphosphate + H2O in the cytosol. MECDPDH4E, encoded by k141_3585961_length_30929_cov_10_0000_19.